# Cardiolipin Biosynthesis CL(18:1(9Z)/18:0/20:4(5Z,8Z,11Z,14Z)/18:1(9Z)) (SMP0028968, PW029845)

Organism: Homo sapiens
Category: Metabolic

## Summary
Cardiolipin (CL) is an important component of the inner mitochondrial membrane where it constitutes about 20% of the total lipid composition. It is essential for the optimal function of numerous enzymes that are involved in mitochondrial energy metabolism. (Wikipedia) Cardiolipin biosynthesis occurs mainly in the mitochondria, but there also exists an alternative synthesis route for CDP-diacylglycerol that takes place in the endoplasmic reticulum. This second route may supplement this pathway. All membrane-localized enzymes are coloured dark green in the image. First, dihydroxyacetone phosphate (or glycerone phosphate) from glycolysis is used by the cytosolic enzyme glycerol-3-phosphate dehydrogenase [NAD(+)] to synthesize sn-glycerol 3-phosphate. Second, the mitochondrial outer membrane enzyme glycerol-3-phosphate acyltransferase esterifies an acyl-group to the sn-1 position of sn-glycerol 3-phosphate to form 1-acyl-sn-glycerol 3-phosphate (lysophosphatidic acid or LPA). Third, the enzyme 1-acyl-sn-glycerol-3-phosphate acyltransferase converts LPA into phosphatidic acid (PA or 1,2-diacyl-sn-glycerol 3-phosphate) by esterifying an acyl-group to the sn-2 position of the glycerol backbone. PA is then transferred to the inner mitochondrial membrane to continue cardiolipin synthesis. Fourth, magnesium-dependent phosphatidate cytidylyltransferase catalyzes the conversion of PA into CDP-diacylglycerol. Fifth, CDP-diacylglycerol--glycerol-3-phosphate 3-phosphatidyltransferase synthesizes phosphatidylglycerophosphate (PGP). Sixth, phosphatidylglycerophosphatase and protein-tyrosine phosphatase dephosphorylates PGP to form phosphatidylglycerol (PG). Last, cardiolipin synthase catalyzes the synthesis of cardiolipin by transferring a phosphatidyl group from a second CDP-diacylglycerol to PG. It requires a divalent metal cation cofactor.

## Reactions and transport
1. NADH + Dihydroxyacetone phosphate + Hydrogen Ion => NAD + Glycerol 3-phosphate; catalyst: Glycerol-3-phosphate dehydrogenase [NAD(+)], cytoplasmic (GPD1)
2. Oleoyl-CoA + Glycerol 3-phosphate => Coenzyme A + LPA(18:1(9Z)/0:0); catalyst: Glycerol-3-phosphate acyltransferase 1, mitochondrial (GPAM)
3. LPA(18:1(9Z)/0:0) + Stearoyl-CoA => Coenzyme A + PA(18:1(9Z)/18:0); catalyst: 1-acyl-sn-glycerol-3-phosphate acyltransferase epsilon (AGPAT5)
4. Cytidine triphosphate + PA(18:1(9Z)/18:0) => CDP-DG(18:1(9Z)/18:0) + Pyrophosphate; catalyst: Phosphatidate cytidylyltransferase 2 (CDS2); EC 2.7.7.41
5. CDP-DG(18:1(9Z)/18:0) + Glycerol 3-phosphate => Cytidine monophosphate + PGP(18:1(9Z)/18:0); catalyst: CDP-diacylglycerol--glycerol-3-phosphate 3-phosphatidyltransferase, mitochondrial (PGS1); EC 2.7.8.5
6. Water + PGP(18:1(9Z)/18:0) => PG(18:1(9Z)/18:0) + Phosphate; catalyst: Phosphatidylglycerophosphatase and protein-tyrosine phosphatase 1 (PTPMT1)
7. CDP-DG(20:4(5Z,8Z,11Z,14Z)/18:1(9Z)) + PG(18:1(9Z)/18:0) => Cytidine monophosphate + CL(18:1(9Z)/18:0/20:4(5Z,8Z,11Z,14Z)/18:1(9Z)); catalyst: Cardiolipin synthase (CRLS1)

## Linked pathways
Glycolysis via Dihydroxyacetone phosphate

## Proteins
Phosphatidate cytidylyltransferase 2 (CDS2, O95674); Cardiolipin synthase (CRLS1, Q9UJA2); CDP-diacylglycerol--glycerol-3-phosphate 3-phosphatidyltransferase, mitochondrial (PGS1, Q32NB8); Glycerol-3-phosphate acyltransferase 1, mitochondrial (GPAM, Q9HCL2); Glycerol-3-phosphate dehydrogenase [NAD(+)], cytoplasmic (GPD1, P21695); Phosphatidylglycerophosphatase and protein-tyrosine phosphatase 1 (PTPMT1, Q8WUK0); 1-acyl-sn-glycerol-3-phosphate acyltransferase epsilon (AGPAT5, Q9NUQ2)

## Metabolites
CDP-DG(18:1(9Z)/18:0); CDP-DG(20:4(5Z,8Z,11Z,14Z)/18:1(9Z)); CL(18:1(9Z)/18:0/20:4(5Z,8Z,11Z,14Z)/18:1(9Z)); Coenzyme A; Cytidine monophosphate; Cytidine triphosphate; Dihydroxyacetone phosphate; Glycerol 3-phosphate; Hydrogen Ion; LPA(18:1(9Z)/0:0); NAD; NADH; Oleoyl-CoA; PA(18:1(9Z)/18:0); PG(18:1(9Z)/18:0); PGP(18:1(9Z)/18:0); Phosphate; Pyrophosphate; Stearoyl-CoA; Water

## References
PMID 16678169, PMID 21173190, PMID 22409430, PMID 18238778, PMID 16460752, PMID 24549054, PMID 7772607, PMID 14702039, PMID 17974005